Genome-scale model of Yarrowia lipolytica W29 (yhong075-sketch/iyali26_gem): Lysine biosynthesis
Organism: Yarrowia lipolytica
9 reactions and 10 genes.

1. 2-aminoadipate transaminase (R15), EC 2.6.1.39, 2.6.1.57
   2-oxoadipic acid + L-glutamate + 2 H+_p+1 <=> 2-oxoglutarate + L-2-aminoadipate  (cytoplasm)
   Genes: COBRAProtein18 or YALI1_E24922g or YALI1_E34072g
   Rhea 12601, 12602; KEGG R01939; MetaNetX MNXR95160

2. saccharopine dehydrogenase (NAD, L-lysine forming) (R718), EC 1.5.1.7
   H2O + NAD + L-saccharopine <=> 2-oxoglutarate + NADH + L-lysine  (cytoplasm)
   Genes: COBRAProtein615
   Rhea 12440, 12441; KEGG R00715; MetaNetX MNXR188816

3. L-aminoadipate-semialdehyde dehydrogenase (NADPH) (R505), EC 1.2.1.31
   H+_p+1 + NADPH + L-2-aminoadipate <=> H2O + NADP(+)_C21H28N7O17P3 + L-allysine  (cytoplasm)
   Genes: COBRAProtein463 and COBRAProtein464
   Rhea 12304, 12305; KEGG R03103; MetaNetX MNXR148006

4. saccharopine dehydrogenase (NADP, L-glutamate forming) (R719), EC 1.5.1.10
   H+_p+1 + NADPH + L-glutamate + L-allysine <=> H2O + NADP(+)_C21H28N7O17P3 + L-saccharopine  (cytoplasm)
   Genes: YALI1_D29481g
   Rhea 10020, 10021; KEGG R02315; MetaNetX MNXR146359

5. homocitrate synthase (R396), EC 2.3.3.14
   acetyl-CoA + 2-oxoglutarate + H2O => coenzyme A + homocitrate  (nucleus)
   Genes: COBRAProtein421
   MetaNetX MNXR198477

6. homocitrate synthase (R1170), EC 2.3.3.14
   H2O + acetyl-CoA + 2-oxoglutarate => coenzyme A + homocitrate  (mitochondria)
   Genes: COBRAProtein421
   MetaNetX MNXR198477

7. 2-methylcitrate dehydratase (R24), EC 4.2.1.114, 4.2.1.36
   homocitrate <=> H2O + but-1-ene-1,2,4-tricarboxylic acid + 3 H+_p+1  (mitochondria)
   Genes: COBRAProtein33
   Rhea 57496, 57497; MetaNetX MNXR145545

8. homoacontinate hydratase (R395), EC 4.2.1.36
   H2O + but-1-ene-1,2,4-tricarboxylic acid + 3 H+_p+1 <=> homoisocitrate  (mitochondria)
   Genes: COBRAProtein33
   Rhea 15485, 15486; KEGG R04371; MetaNetX MNXR100552

9. homoisocitrate dehydrogenase (R398), EC 1.1.1.87
   NAD + homoisocitrate => 2 H+_p+1 + NADH + carbon dioxide + 2-oxoadipic acid  (mitochondria)
   Genes: YALI1_D13238g
   KEGG R04862; MetaNetX MNXR100637